Terpenoid backbone biosynthesis in Staphylococcus aureus M0536
Subsystem of AGORA2 Staphylococcus aureus M0536, a genome-scale metabolic model of Staphylococcus aureus M0536, version 2.01. It holds 8 reactions and 5 genes.

reaction | equation | compartment | EC | gene rule | PMID
1-deoxy-D-xylulose 5-phosphate synthase | Glyceraldehyde 3-phosphate + H+ + Pyruvate => CO2 + 1-deoxy-D-xylulose 5-phosphate | cytosol | 4.1.3.37 | - | -
geranylgeranyltranstransferase | 2-trans,6-trans,10-trans-geranylgeranyl diphosphate(3-) + Isopentenyl diphosphate => all-trans-Pentaprenyl diphosphate + Diphosphate | cytosol | 2.5.1.81 | U1Q_RS11050 or U1Q_RS11060 | -
trans-pentaprenyltranstransferase | Isopentenyl diphosphate + all-trans-Pentaprenyl diphosphate => all-trans-Hexaprenyl diphosphate + Diphosphate | cytosol | 2.5.1.90 | U1Q_RS11050 or U1Q_RS11060 | -
trans-hexaprenyltranstransferase | all-trans-Hexaprenyl diphosphate + Isopentenyl diphosphate => all-trans-Heptaprenyl diphosphate + Diphosphate | cytosol | 2.5.1.30 | U1Q_RS11050 and U1Q_RS11060 | -
all-trans-Heptaprenyltransferase | all-trans-Heptaprenyl diphosphate + Isopentenyl diphosphate => all-trans-Octaprenyl diphosphate + Diphosphate | cytosol | 2.5.1.90 | - | -
2-C-methyl-D-erythritol 4-phosphate cytidylyltransferase | 2-C-methyl-D-erythritol 4-phosphate + CTP + H+ => 4-(cytidine 5-diphospho)-2-C-methyl-D-erythritol + Diphosphate | cytosol | 2.7.7.60 | U1Q_RS05055 or U1Q_RS05035 | -
4-(cytidine 5-diphospho)-2-C-methyl-D-erythritol kinase | 4-(cytidine 5-diphospho)-2-C-methyl-D-erythritol + ATP => 2-phospho-4-(cytidine 5-diphospho)-2-C-methyl-D-erythritol + ADP + H+ | cytosol | 2.7.1.148 | U1Q_RS06110 | -
prenyl transferase | Farnesyl diphosphate + 4 Isopentenyl diphosphate => all-trans-Heptaprenyl diphosphate + 4 Diphosphate | cytosol | 2.5.1.30 | - | -